Treponema_bryantii_NK4A124_[TrebryNK4A124_FD] (thh32/MiMiC2): glucosinolate biosynthesis from homomethionine
Organism: Treponema bryantii NK4A124
7 reactions and 3 genes.

- H2O + L-Cysteine → H+ + Pyruvate + NH3 + H2S in the cytosol. L-Cysteine hydrogen-sulfide-lyase (deaminating; pyruvate-forming) (EC 4.4.1.1, 4.2.1.15), encoded by scaffold00004_261144_259882 or scaffold00008_64523_63450 or scaffold00008_61038_59866.
- H2O + L-Cystine ⇌ Pyruvate + NH3 + Thiocysteine in the cytosol. L-Cystine L-Cysteine-lyase (deaminating) (EC 4.4.1.1, 4.2.1.15), encoded by scaffold00004_261144_259882 or scaffold00008_64523_63450 or scaffold00008_61038_59866.
- H2O + Cystathionine → Pyruvate + NH3 + Homocysteine in the cytosol. Cystathionine L-homocysteine-lyase (deaminating) (EC 4.4.1.13, 4.4.1.6, 4.4.1.8), encoded by scaffold00008_61038_59866.
- H2O + Selenocystathionine → Pyruvate + NH3 + Selenohomocysteine in the cytosol. Selenocystathionine L-homocysteine-lyase (deaminating) (EC 4.4.1.13, 4.4.1.6, 4.4.1.8), encoded by scaffold00008_61038_59866.
- H+ + H2O + S-Alkyl-L-cysteine → Pyruvate + NH3 + Alkyl thiol in the cytosol. S-Alkyl-L-cysteine alkylthiol-lyase (deaminating) (EC 4.4.1.13, 4.4.1.6, 4.4.1.8), encoded by scaffold00008_61038_59866.
- H+ + H2O + S-Aryl-L-cysteine → Pyruvate + NH3 + RSH in the cytosol. RS-CH2-CH(NH3+)COO- thiol-lyase (deaminating) (EC 4.4.1.13, 4.4.1.6, 4.4.1.8), encoded by scaffold00008_61038_59866.
- H2O + (2R)-2-azaniumyl-4-{[(2R)-2-azaniumyl-2-carboxylatoethyl]sulfanyl}butanoate → Pyruvate + NH3 + Homocysteine in the cytosol. L-cystathionine L-homocysteine-lyase (deaminating; pyruvate-forming) (EC 4.4.1.13, 4.4.1.6, 4.4.1.8), encoded by scaffold00008_61038_59866.